Cardiolipin Biosynthesis CL(i-13:0/i-20:0/a-13:0/a-17:0) (SMP0059523, PW060462)

Organism: Homo sapiens
Category: Disease

Reactions and transport
1. NADH + Dihydroxyacetone phosphate + Hydrogen Ion => NAD + Glycerol 3-phosphate; catalyst: Glycerol-3-phosphate dehydrogenase [NAD(+)], cytoplasmic (GPD1)
2. Isotridecanoyl-CoA + Glycerol 3-phosphate => Coenzyme A + LPA(i-13:0/0:0); catalyst: Glycerol-3-phosphate acyltransferase 1, mitochondrial (GPAM)
3. LPA(i-13:0/0:0) + Isoeicosanoyl-CoA => Coenzyme A + PA(i-13:0/i-20:0); catalyst: 1-acyl-sn-glycerol-3-phosphate acyltransferase epsilon (AGPAT5)
4. Cytidine triphosphate + PA(i-13:0/i-20:0) => CDP-DG(i-13:0/i-20:0) + Pyrophosphate; catalyst: Phosphatidate cytidylyltransferase 2 (CDS2); EC 2.7.7.41
5. CDP-DG(i-13:0/i-20:0) + Glycerol 3-phosphate => Cytidine monophosphate + PGP(i-13:0/i-20:0); catalyst: CDP-diacylglycerol--glycerol-3-phosphate 3-phosphatidyltransferase, mitochondrial (PGS1); EC 2.7.8.5
6. Water + PGP(i-13:0/i-20:0) => PG(i-13:0/i-20:0) + Phosphate; catalyst: Phosphatidylglycerophosphatase and protein-tyrosine phosphatase 1 (PTPMT1)
7. CDP-DG(a-13:0/a-17:0) + PG(i-13:0/i-20:0) => Cytidine monophosphate + CL(i-13:0/i-20:0/a-13:0/a-17:0); catalyst: Cardiolipin synthase (CRLS1)

Linked pathways
Glycolysis via Dihydroxyacetone phosphate

Proteins
Phosphatidate cytidylyltransferase 2 (CDS2, O95674); Cardiolipin synthase (CRLS1, Q9UJA2); CDP-diacylglycerol--glycerol-3-phosphate 3-phosphatidyltransferase, mitochondrial (PGS1, Q32NB8); Glycerol-3-phosphate acyltransferase 1, mitochondrial (GPAM, Q9HCL2); Glycerol-3-phosphate dehydrogenase [NAD(+)], cytoplasmic (GPD1, P21695); Phosphatidylglycerophosphatase and protein-tyrosine phosphatase 1 (PTPMT1, Q8WUK0); 1-acyl-sn-glycerol-3-phosphate acyltransferase epsilon (AGPAT5, Q9NUQ2)

Metabolites
CDP-DG(a-13:0/a-17:0); CDP-DG(i-13:0/i-20:0); CL(i-13:0/i-20:0/a-13:0/a-17:0); Coenzyme A; Cytidine monophosphate; Cytidine triphosphate; Dihydroxyacetone phosphate; Glycerol 3-phosphate; Hydrogen Ion; Isoeicosanoyl-CoA; Isotridecanoyl-CoA; LPA(i-13:0/0:0); NAD; NADH; PA(i-13:0/i-20:0); PG(i-13:0/i-20:0); PGP(i-13:0/i-20:0); Phosphate; Pyrophosphate; Water

Description
Cardiolipin (CL) is an important component of the inner mitochondrial membrane where it constitutes about 20% of the total lipid composition. It is essential for the optimal function of numerous enzymes that are involved in mitochondrial energy metabolism. (Wikipedia) Cardiolipin biosynthesis occurs mainly in the mitochondria, but there also exists an alternative synthesis route for CDP-diacylglycerol that takes place in the endoplasmic reticulum. This second route may supplement this pathway. All membrane-localized enzymes are coloured dark green in the image. First, dihydroxyacetone phosphate (or glycerone phosphate) from glycolysis is used by the cytosolic enzyme glycerol-3-phosphate dehydrogenase [NAD(+)] to synthesize sn-glycerol 3-phosphate. Second, the mitochondrial outer membrane enzyme glycerol-3-phosphate acyltransferase esterifies an acyl-group to the sn-1 position of sn-glycerol 3-phosphate to form 1-acyl-sn-glycerol 3-phosphate (lysophosphatidic acid or LPA). Third, the enzyme 1-acyl-sn-glycerol-3-phosphate acyltransferase converts LPA into phosphatidic acid (PA or 1,2-diacyl-sn-glycerol 3-phosphate) by esterifying an acyl-group to the sn-2 position of the glycerol backbone. PA is then transferred to the inner mitochondrial membrane to continue cardiolipin synthesis. Fourth, magnesium-dependent phosphatidate cytidylyltransferase catalyzes the conversion of PA into CDP-diacylglycerol. Fifth, CDP-diacylglycerol--glycerol-3-phosphate 3-phosphatidyltransferase synthesizes phosphatidylglycerophosphate (PGP). Sixth, phosphatidylglycerophosphatase and protein-tyrosine phosphatase dephosphorylates PGP to form phosphatidylglycerol (PG). Last, cardiolipin synthase catalyzes the synthesis of cardiolipin by transferring a phosphatidyl group from a second CDP-diacylglycerol to PG. It requires a divalent metal cation cofactor. Newly synthesized cardiolipins undergo remodeling, a process carried out by the enzyme tafazzin. A mutated tafazzin gene disrupts this post-synthetic remodeling and causes Barth syndrome (BTHS), an X-linked human disease (PMID: 16973164). BTHS patients seem to lack acyl specificity and consequently, many potential cardiolipin species can exist (PMID: 16226238).

References
PMID 16678169, PMID 21173190, PMID 22409430, PMID 18238778, PMID 16460752, PMID 24549054, PMID 7772607, PMID 14702039, PMID 17974005